A KEGG organism pathway
Organism: Sphingopyxis sp. FD7 (Prokaryotes > Bacteria > Alphaproteobacteria > Sphingopyxis)
The steps and any description are KEGG's general ones. This genome's genes are matched to them by orthology.
Only part of this genome's gene assignments is listed here.

[Reaction sequence 1]
1. Octanoyl-[acp] => [Lipoyl-carrier protein E2]-N6-octanoyl-L-lysine. Octanoyl-[acp] + Lipoyl-carrier protein E2 <=> [Lipoyl-carrier protein E2]-N6-octanoyl-L-lysine + Acyl-carrier protein (R12427, EC 2.3.1.181). Catalysed by lipoyl(octanoyl) transferase: SPYCA_1275.
2. [Lipoyl-carrier protein E2]-N6-octanoyl-L-lysine => Enzyme N6-(dihydrolipoyl)lysine. [Lipoyl-carrier protein E2]-N6-octanoyl-L-lysine + [Fe-S] cluster scaffold protein carrying a [4Fe-4S]2+ cluster + 2 S-Adenosyl-L-methionine + 2 Reduced [2Fe-2S] ferredoxin + 8 H+ <=> Enzyme N6-(dihydrolipoyl)lysine + [Fe-S] cluster scaffold protein + 2 Hydrogen sulfide + 4 Fe2+ + 2 L-Methionine + 2 5'-Deoxyadenosine + 2 Oxidized [2Fe-2S] ferredoxin (R12423, EC 2.8.1.8). Catalysed by lipoyl synthase: SPYCA_1202.
3. From the substrate of step 1: Octanoyl-[acp] => [Glycine cleavage system H]-N6-octanoyl-L-lysine. Octanoyl-[acp] + Glycine cleavage system H <=> [Glycine cleavage system H]-N6-octanoyl-L-lysine + Acyl-carrier protein (R12428, EC 2.3.1.181). Catalysed by lipoyl(octanoyl) transferase: SPYCA_1275.
4. [Glycine cleavage system H]-N6-octanoyl-L-lysine => Dihydrolipoylprotein. [Glycine cleavage system H]-N6-octanoyl-L-lysine + [Fe-S] cluster scaffold protein carrying a [4Fe-4S]2+ cluster + 2 S-Adenosyl-L-methionine + 2 Reduced [2Fe-2S] ferredoxin + 8 H+ <=> Dihydrolipoylprotein + [Fe-S] cluster scaffold protein + 2 Hydrogen sulfide + 4 Fe2+ + 2 L-Methionine + 2 5'-Deoxyadenosine + 2 Oxidized [2Fe-2S] ferredoxin (R12424, EC 2.8.1.8). Catalysed by lipoyl synthase: SPYCA_1202.

[Further reactions]
- Pyruvate + Thiamin diphosphate => 2-(alpha-Hydroxyethyl)thiamine diphosphate. Pyruvate + Thiamin diphosphate <=> 2-(alpha-Hydroxyethyl)thiamine diphosphate + CO2 (R00014, EC 1.2.4.1). Catalysed by pyruvate dehydrogenase E1 component subunit alpha: SPYCA_0855; pyruvate dehydrogenase E1 component subunit beta: pdhB (SPYCA_0856).
- 2-(alpha-Hydroxyethyl)thiamine diphosphate + Enzyme N6-(lipoyl)lysine <=> [Dihydrolipoyllysine-residue acetyltransferase] S-acetyldihydrolipoyllysine + Thiamin diphosphate (R03270, EC 1.2.4.1). Catalysed by pyruvate dehydrogenase E1 component subunit alpha: SPYCA_0855; pyruvate dehydrogenase E1 component subunit beta: pdhB.
- [Dihydrolipoyllysine-residue acetyltransferase] S-acetyldihydrolipoyllysine => Acetyl-CoA + Enzyme N6-(dihydrolipoyl)lysine. Acetyl-CoA + Enzyme N6-(dihydrolipoyl)lysine <=> CoA + [Dihydrolipoyllysine-residue acetyltransferase] S-acetyldihydrolipoyllysine (R02569, EC 2.3.1.12). Catalysed by pyruvate dehydrogenase E2 component (dihydrolipoyllysine-residue acetyltransferase): SPYCA_1142.
- Glycine + Lipoylprotein <=> [Protein]-S8-aminomethyldihydrolipoyllysine + CO2 (R03425, EC 1.4.4.2). Catalysed by glycine cleavage system P protein (glycine dehydrogenase) subunit 1: SPYCA_0662.
- [Protein]-S8-aminomethyldihydrolipoyllysine + Tetrahydrofolate <=> Dihydrolipoylprotein + 5,10-Methylenetetrahydrofolate + Ammonia (R04125, EC 2.1.2.10). Catalysed by glycine cleavage system T protein (aminomethyltransferase): gcvT (SPYCA_0659).
- Links Enzyme N6-(dihydrolipoyl)lysine + 2-Methylpropanoyl-CoA and [Dihydrolipoyllysine-residue (2-methylpropanoyl)transferase] S-(2-methylpropanoyl)dihydrolipoyllysine. 2-Methylpropanoyl-CoA + Enzyme N6-(dihydrolipoyl)lysine <=> CoA + [Dihydrolipoyllysine-residue (2-methylpropanoyl)transferase] S-(2-methylpropanoyl)dihydrolipoyllysine (R02662, EC 2.3.1.168). Catalysed by 2-oxoisovalerate dehydrogenase E2 component (dihydrolipoyl transacylase): SPYCA_1254.
- Links Enzyme N6-(dihydrolipoyl)lysine + (S)-2-Methylbutanoyl-CoA and [Dihydrolipoyllysine-residue (2-methylpropanoyl)transferase] S-(2-methylbutanoyl)dihydrolipoyllysine. (S)-2-Methylbutanoyl-CoA + Enzyme N6-(dihydrolipoyl)lysine <=> CoA + [Dihydrolipoyllysine-residue (2-methylpropanoyl)transferase] S-(2-methylbutanoyl)dihydrolipoyllysine (R03174, EC 2.3.1.168). Catalysed by 2-oxoisovalerate dehydrogenase E2 component (dihydrolipoyl transacylase): SPYCA_1254.
- Links Enzyme N6-(dihydrolipoyl)lysine + 3-Methylbutanoyl-CoA and [Dihydrolipoyllysine-residue (2-methylpropanoyl)transferase] S-(3-methylbutanoyl)dihydrolipoyllysine. 3-Methylbutanoyl-CoA + Enzyme N6-(dihydrolipoyl)lysine <=> CoA + [Dihydrolipoyllysine-residue (2-methylpropanoyl)transferase] S-(3-methylbutanoyl)dihydrolipoyllysine (R04097, EC 2.3.1.168). Catalysed by 2-oxoisovalerate dehydrogenase E2 component (dihydrolipoyl transacylase): SPYCA_1254.
- 2-Oxoglutarate + Thiamin diphosphate => 3-Carboxy-1-hydroxypropyl-ThPP. 2-Oxoglutarate + Thiamin diphosphate <=> 3-Carboxy-1-hydroxypropyl-ThPP + CO2 (R00621, EC 1.2.4.2). Catalysed by 2-oxoglutarate dehydrogenase E1 component: sucA (SPYCA_0114).
- 3-Carboxy-1-hydroxypropyl-ThPP + Enzyme N6-(lipoyl)lysine <=> [Dihydrolipoyllysine-residue succinyltransferase] S-succinyldihydrolipoyllysine + Thiamin diphosphate (R03316, EC 1.2.4.2). Catalysed by 2-oxoglutarate dehydrogenase E1 component: sucA.
- Links Thiamin diphosphate + 3-Methyl-2-oxobutanoic acid and 2-Methyl-1-hydroxypropyl-ThPP. 3-Methyl-2-oxobutanoic acid + Thiamin diphosphate <=> 2-Methyl-1-hydroxypropyl-ThPP + CO2 (R07599, EC 1.2.4.4). Catalysed by 2-oxoisovalerate dehydrogenase E1 component subunit alpha: SPYCA_1256; 2-oxoisovalerate dehydrogenase E1 component subunit beta: SPYCA_1255; 2-oxoisovalerate dehydrogenase E1 component: SPYCA_2977.
- Links 2-Methyl-1-hydroxypropyl-ThPP + Enzyme N6-(lipoyl)lysine and Thiamin diphosphate + [Dihydrolipoyllysine-residue (2-methylpropanoyl)transferase] S-(2-methylpropanoyl)dihydrolipoyllysine. 2-Methyl-1-hydroxypropyl-ThPP + Enzyme N6-(lipoyl)lysine <=> [Dihydrolipoyllysine-residue (2-methylpropanoyl)transferase] S-(2-methylpropanoyl)dihydrolipoyllysine + Thiamin diphosphate (R07600, EC 1.2.4.4). Catalysed by 2-oxoisovalerate dehydrogenase E1 component subunit alpha: SPYCA_1256; 2-oxoisovalerate dehydrogenase E1 component subunit beta: SPYCA_1255; 2-oxoisovalerate dehydrogenase E1 component: SPYCA_2977.
- Links Thiamin diphosphate + 4-Methyl-2-oxopentanoate and 3-Methyl-1-hydroxybutyl-ThPP. 4-Methyl-2-oxopentanoate + Thiamin diphosphate <=> 3-Methyl-1-hydroxybutyl-ThPP + CO2 (R07601, EC 1.2.4.4). Catalysed by 2-oxoisovalerate dehydrogenase E1 component subunit alpha: SPYCA_1256; 2-oxoisovalerate dehydrogenase E1 component subunit beta: SPYCA_1255; 2-oxoisovalerate dehydrogenase E1 component: SPYCA_2977.
- Links 3-Methyl-1-hydroxybutyl-ThPP + Enzyme N6-(lipoyl)lysine and Thiamin diphosphate + [Dihydrolipoyllysine-residue (2-methylpropanoyl)transferase] S-(3-methylbutanoyl)dihydrolipoyllysine. 3-Methyl-1-hydroxybutyl-ThPP + Enzyme N6-(lipoyl)lysine <=> [Dihydrolipoyllysine-residue (2-methylpropanoyl)transferase] S-(3-methylbutanoyl)dihydrolipoyllysine + Thiamin diphosphate (R07602, EC 1.2.4.4). Catalysed by 2-oxoisovalerate dehydrogenase E1 component subunit alpha: SPYCA_1256; 2-oxoisovalerate dehydrogenase E1 component subunit beta: SPYCA_1255; 2-oxoisovalerate dehydrogenase E1 component: SPYCA_2977.
- Links Thiamin diphosphate + (S)-3-Methyl-2-oxopentanoic acid and 2-Methyl-1-hydroxybutyl-ThPP. (S)-3-Methyl-2-oxopentanoic acid + Thiamin diphosphate <=> 2-Methyl-1-hydroxybutyl-ThPP + CO2 (R07603, EC 1.2.4.4). Catalysed by 2-oxoisovalerate dehydrogenase E1 component subunit alpha: SPYCA_1256; 2-oxoisovalerate dehydrogenase E1 component subunit beta: SPYCA_1255; 2-oxoisovalerate dehydrogenase E1 component: SPYCA_2977.
- Links 2-Methyl-1-hydroxybutyl-ThPP + Enzyme N6-(lipoyl)lysine and Thiamin diphosphate + [Dihydrolipoyllysine-residue (2-methylpropanoyl)transferase] S-(2-methylbutanoyl)dihydrolipoyllysine. 2-Methyl-1-hydroxybutyl-ThPP + Enzyme N6-(lipoyl)lysine <=> [Dihydrolipoyllysine-residue (2-methylpropanoyl)transferase] S-(2-methylbutanoyl)dihydrolipoyllysine + Thiamin diphosphate (R07604, EC 1.2.4.4). Catalysed by 2-oxoisovalerate dehydrogenase E1 component subunit alpha: SPYCA_1256; 2-oxoisovalerate dehydrogenase E1 component subunit beta: SPYCA_1255; 2-oxoisovalerate dehydrogenase E1 component: SPYCA_2977.
- [Dihydrolipoyllysine-residue succinyltransferase] S-glutaryldihydrolipoyllysine => Enzyme N6-(dihydrolipoyl)lysine + Glutaryl-CoA. Glutaryl-CoA + Enzyme N6-(dihydrolipoyl)lysine <=> CoA + [Dihydrolipoyllysine-residue succinyltransferase] S-glutaryldihydrolipoyllysine (R02571, EC 2.3.1.61). Catalysed by 2-oxoglutarate dehydrogenase E2 component (dihydrolipoamide succinyltransferase): SPYCA_0115.
- [Dihydrolipoyllysine-residue succinyltransferase] S-succinyldihydrolipoyllysine => Succinyl-CoA + Enzyme N6-(dihydrolipoyl)lysine. Succinyl-CoA + Enzyme N6-(dihydrolipoyl)lysine <=> CoA + [Dihydrolipoyllysine-residue succinyltransferase] S-succinyldihydrolipoyllysine (R02570, EC 2.3.1.61). Catalysed by 2-oxoglutarate dehydrogenase E2 component (dihydrolipoamide succinyltransferase): SPYCA_0115.

[Other genes on the map]
- SPYCA_0660: glycine cleavage system H protein [K02437]

This pathway is Lipoic acid metabolism - Sphingopyxis sp. FD7.
KEGG pathway spfd00785
Class: Metabolism > Metabolism of cofactors and vitamins

[Modules complete in this genome]
- Lipoic acid biosynthesis, plants and bacteria, octanoyl-ACP => dihydrolipoyl-E2/H (M00881)
